One subsystem of AGORA2 Salmonella enterica subsp enterica serovar Enteritidis str CDC 2010K 0956, a genome-scale metabolic model of Salmonella enterica subsp enterica serovar Enteritidis str CDC 2010K 0956, version 2.01: 4 reactions and 3 genes.

- Dimethylallyl diphosphate + Isopentenyl diphosphate -> Geranyl diphosphate + Diphosphate in the cytosol. Dimethylallyltranstransferase (EC 2.5.1.1), encoded by unknown genes and SEEE0956_RS29615 and SEEE0956_RS42975. Rhea 22411; KEGG R01658; MetaNetX MNXR97512.
- Geranyl diphosphate + Isopentenyl diphosphate -> Farnesyl diphosphate + Diphosphate in the cytosol. Geranyltranstransferase (EC 2.5.1.10), encoded by unknown gene and SEEE0956_RS42975 and SEEE0956_RS29615 and unknown gene. Rhea 19364; KEGG R02003; MetaNetX MNXR99634.
- Farnesyl diphosphate + Isopentenyl diphosphate -> 2-trans,6-trans,10-trans-geranylgeranyl diphosphate(3-) + Diphosphate in the cytosol. Farnesyltranstransferase (EC 2.5.1.29), encoded by SEEE0956_RS29615. MetaNetX MNXR55435.
- Farnesyl diphosphate + Isopentenyl diphosphate -> Diphosphate + trans,trans,cis-Geranylgeranyl diphosphate in the cytosol. Farnesyltranstransferase (Trans, Trans, Cis-Geranylgeranyl Diphosphate-Generating) (EC 2.5.1.-), encoded by SEEE0956_RS45585. MetaNetX MNXR99666.

Genes: SEEE0956_RS29615, SEEE0956_RS42975, SEEE0956_RS45585

Subsystem: Cholesterol metabolism